A KEGG organism pathway
Organism: Campylobacter lari subsp. concheus LMG 11760 (Prokaryotes > Bacteria > Campylobacterota > Campylobacter)
The steps and any description are KEGG's general ones. This genome's genes are matched to them by orthology.
Only part of this genome's gene assignments is listed here.

Genes
* CONCH_0312: hypothetical protein, putative serine acetyltransferase [K00640; EC 2.3.1.30]
* cysE (CONCH_0761): serine O-acetyltransferase [K00640; EC 2.3.1.30]

Name of this pathway: Exopolysaccharide biosynthesis - Campylobacter lari subsp. concheus LMG 11760
KEGG pathway cll00543
Class: Metabolism > Glycan biosynthesis and metabolism

Extracellular polysaccharides or exopolysaccharides (EPS) are diverse macromolecules synthesized by microorganisms and secreted into the surrounding environment. Major parts of biofilms for bacterial communities are formed by exopolysaccharides, such as colonic acid, alginate, Psl polysaccharide, poly-N-acetyl-glucosamine and vibrio polysaccharide. Other examples of EPSs include amylovoran and stewartan in plant-pathogenic bacteria, as well as industrially used xanthan.
